One subsystem of iCZ946 (ecunha1996/model_analysis), a genome-scale metabolic model of an organism or community that the file does not name: 16 reactions and 10 genes.

1. Lactose galactohydrolase, EC 3.2.1.23
   H2O + Lactose → D-Galactose + alpha-D-glucose  (chloroplast)
   Genes: GL433837.1.286

2. galactokinase, chloroplast, EC 2.7.1.6
   ATP + D-Galactose → ADP + alpha-D-Galactose 1-phosphate + H+  (chloroplast)
   Genes: genemark_Scaffold_1519-abinit-gene-0.39

3. UTP---glucose-1-phosphate uridylyltransferase, EC 2.7.7.9
   D-Glucose 1-phosphate + H+ + UTP → Diphosphate + UDP-glucose  (cytoplasm)
   Genes: maker_Scaffold_564-augustus-gene-0.104

4. UDP-glucose 4-epimerase, EC 5.1.3.2
   UDP-glucose ⇌ UDP-galactose  (cytoplasm)
   Genes: maker_Scaffold_332-augustus-gene-0.52

5. inositol 3-alpha-galactosyltransferase, EC 2.4.1.123
   myo-Inositol + UDP-galactose → 1-alpha-D-Galactosyl-myo-inositol + H+ + UDP  (cytoplasm)
   Genes: maker_Scaffold_332-augustus-gene-0.46

6. 1-alpha-D-Galactosyl-myo-inositol:sucrose, EC 2.4.1.82
   1-alpha-D-Galactosyl-myo-inositol + Sucrose → myo-Inositol + Raffinose  (cytoplasm)
   Genes: maker_Scaffold_2929-augustus-gene-0.12

7. raffinose galactohydrolase, cytosol, EC 3.2.1.22
   H2O + Raffinose → D-Galactose + Sucrose  (cytoplasm)
   Genes: (augustus_masked_Scaffold_151-abinit-gene-0.1) or (maker_Scaffold_78-snap-gene-0.313)

8. galactokinase, EC 2.7.1.6
   ATP + D-Galactose → ADP + alpha-D-Galactose 1-phosphate + H+  (cytoplasm)
   Genes: genemark_Scaffold_1519-abinit-gene-0.39

9. galactose oxidase, EC 1.1.3.9
   D-Galactose + O2 → Hydrogen peroxide + galctn-D  (cytoplasm)
   Genes: maker_Scaffold_76-augustus-gene-0.239

10. raffinose fructohydrolase, EC 3.2.1.26
   H2O + Raffinose → beta-D-fructose + melib  (cytoplasm)
   Genes: genemark_Scaffold_1826-abinit-gene-0.6

11. melibiose galactohydrolase (glc-A), cytosol, EC 3.2.1.22
   H2O + melib → D-Galactose + alpha-D-glucose  (cytoplasm)
   Genes: (augustus_masked_Scaffold_151-abinit-gene-0.1) or (maker_Scaffold_78-snap-gene-0.313)

12. melibiose galactohydrolase (glc-B), cytosol, EC 3.2.1.22
   H2O + melib → D-Galactose + beta-D-glucose  (cytoplasm)
   Genes: (augustus_masked_Scaffold_151-abinit-gene-0.1) or (maker_Scaffold_78-snap-gene-0.313)

13. 3-O-alpha-D-galactosyl-1D-myo-inositol galactohydrolase, cytosol, EC 3.2.1.22
   1-alpha-D-Galactosyl-myo-inositol + H2O → D-Galactose + myo-Inositol  (cytoplasm)
   Genes: (augustus_masked_Scaffold_151-abinit-gene-0.1) or (maker_Scaffold_78-snap-gene-0.313)

14. stachyose galactohydrolase, cytosol, EC 3.2.1.22
   H2O + stc → D-Galactose + Raffinose  (cytoplasm)
   Genes: (augustus_masked_Scaffold_151-abinit-gene-0.1) or (maker_Scaffold_78-snap-gene-0.313)

15. stachyose fructohydrolase, EC 3.2.1.26
   H2O + stc → beta-D-fructose + mnt  (cytoplasm)
   Genes: genemark_Scaffold_1826-abinit-gene-0.6

16. manninotriose galactohydrolase, cytosol, EC 3.2.1.22
   H2O + mnt → D-Galactose + melib  (cytoplasm)
   Genes: (augustus_masked_Scaffold_151-abinit-gene-0.1) or (maker_Scaffold_78-snap-gene-0.313)

Subsystem: Galactose metabolism